Glyoxylate and dicarboxylate metabolism in Moorella thermoacetica (strain ATCC 39073)
Subsystem of Path2Models BMID000000141240, a genome-scale metabolic model of Moorella thermoacetica (strain ATCC 39073). It holds 21 reactions and 41 genes.
The model assigns no subsystems; reactions are grouped by the KEGG pathway of their KEGG reaction, so a group may be only a fragment of its pathway. Arrows are two-way because the pipeline did not curate directions.

reaction | equation | compartment | EC | gene rule | PMID
MNXR30609_i: isocitrate hydro-lyase (cis-aconitate-forming) | H2O + cis-aconitate(3-) <=> isocitrate(3-) | intracellular | 4.2.1.3 | Moth_1882 | -
MNXR443_i: citrate hydro-lyase (cis-aconitate-forming) | H2O + cis-aconitate(3-) <=> citrate | intracellular | 4.2.1.3, 4.2.1.4 | Moth_1882 or MetaCyc_GH0A_1953_MONOMER | -
MNXR1298_i: acetyl-CoA:oxaloacetate C-acetyltransferase (thioester-hydrolysing) | H2O + acetyl-CoA(4-) + oxaloacetate <=> H(+) + CoA + citrate | intracellular | 2.3.3.1, 2.3.3.3, 4.1.3.7 | Moth_1122 or Moth_0400 or MetaCyc_GH0A_1163_MONOMER | -
MNXR341_i: Acetyl-CoA:acetyl-CoA C-acetyltransferase | CoA + acetoacetyl-CoA(4-) <=> 2 acetyl-CoA(4-) | intracellular | 2.3.1.16, 2.3.1.9 | Moth_1260 | -
MNXR32767_i: L-Glutamate:ammonia ligase (ADP-forming) | H(+) + L-glutamine zwitterion + ADP + phosphate <=> NH4(+) + ATP + L-glutamate | intracellular | 6.3.1.2 | Moth_1294 or Moth_1297 or Moth_1764 or Moth_2299 or MetaCyc_GH0A_1348_MONOMER or MetaCyc_GH0A_1351_MONOMER or MetaCyc_GH0A_1826_MONOMER or MetaCyc_GH0A_2380_MONOMER | -
MNXR35431_i: L-glutamate:ferredoxin oxidoreductase (transaminating) | 2 H(+) + 2 reduced ferredoxin + 2-oxoglutarate + L-glutamine zwitterion <=> 2 oxidized ferredoxin + 2 L-glutamate | intracellular | 1.4.7.1 | MetaCyc_GH0A_1226_MONOMER or MetaCyc_GH0A_2094_MONOMER | -
MNXR2758_i: glycine synthase | glycine + (6S)-5,6,7,8-tetrahydrofolate + NAD(+) <=> NADH(2-) + CO(2) + NH4(+) + (6R)-5,10-methylenetetrahydrofolate | intracellular | 1.4.4.2, 1.8.1.4, 2.1.2.10 | Moth_0438 or Moth_1944 or Moth_2218 or Moth_1945 or MetaCyc_GH0A_2016_MONOMER | -
MNXR2200_i: Formate:NAD+ oxidoreductase | formate + NAD(+) <=> NADH(2-) + CO(2) | intracellular | 1.2.1.2 | Moth_0452 or Moth_2193 or Moth_2312 or Moth_2314 or MetaCyc_GH0A_2264_MONOMER or MetaCyc_GH0A_473_MONOMER or MetaCyc_GH0A_475_MONOMER | -
MNXR2759_i: Glycolate:NAD+ oxidoreductase | H(+) + NADH(2-) + glyoxylate <=> glycolate + NAD(+) | intracellular | 1.1.1.26, 1.1.1.29, 1.1.1.79 | Moth_0039 or Moth_2307 or Moth_2308 | -
MNXR2764_i: Glycolate:oxygen 2-oxidoreductase | hydrogen peroxide + glyoxylate <=> glycolate + dioxygen | intracellular | 1.1.3.-, 1.1.3.15 | Moth_0039 or Moth_2307 or Moth_2308 | -
MNXR2760_i: glycolate:NADP+ oxidoreductase | H(+) + NADPH + glyoxylate <=> glycolate + NADP(+) | intracellular | 1.1.1.26, 1.1.1.79 | Moth_0039 or Moth_2307 or Moth_2308 | -
MNXR56637_i: glycolate:acceptor 2-oxidoreductase | AH2 + glyoxylate <=> glycolate + an oxidized electron acceptor | intracellular | 1.1.99.14 | Moth_0039 or Moth_2307 or Moth_2308 | -
MNXR4193_i: 2-Phosphoglycolate phosphohydrolase | H2O + 2-phosphonatoglycolate(3-) <=> glycolate + phosphate | intracellular | 3.1.3.18 | MetaCyc_GH0A_2083_MONOMER | -
MNXR1045_i: hydrogen-peroxide:hydrogen-peroxide oxidoreductase | 2 H2O + dioxygen <=> 2 hydrogen peroxide | intracellular | 1.11.1.21, 1.11.1.6 | MetaCyc_GH0A_1055_MONOMER | -
MNXR3464_i: (S)-malate:NAD+ oxidoreductase | H(+) + NADH(2-) + oxaloacetate <=> NAD(+) + (S)-malate | intracellular | 1.1.1.299, 1.1.1.37, 1.1.1.38 | MetaCyc_GH0A_1894_MONOMER | -
MNXR2619_i: 5,10-Methylenetetrahydrofolate:glycine hydroxymethyltransferase | (6R)-5,10-methylenetetrahydrofolate + H2O + glycine <=> L-serine + (6S)-5,6,7,8-tetrahydrofolate | intracellular | 2.1.2.1 | Moth_2390 or Moth_1945 or MetaCyc_GH0A_2475_MONOMER | -
MNXR5465_i: L-Serine:glyoxylate aminotransferase | L-serine + glyoxylate <=> glycine + 3-hydroxypyruvate | intracellular | 2.6.1.45 | Moth_2390 or MetaCyc_GH0A_20_MONOMER | -
MNXR2317_i: 10-Formyltetrahydrofolate amidohydrolase | H2O + 10-formyltetrahydrofolate(2-) <=> H(+) + formate + (6S)-5,6,7,8-tetrahydrofolate | intracellular | 3.5.1.10 | - | -
MNXR2258_i: N-Formyl-L-kynurenine amidohydrolase | H(+) + L-kynurenine zwitterion + formate <=> N-formyl-L-kynurenine zwitterion + H2O | intracellular | 3.5.1.9 | Moth_2301 | -
MNXR2756_i: ATP:(R)-glycerate 3-phosphotransferase | H(+) + 3-phospho-D-glycerate + ADP <=> D-glycerate + ATP | intracellular | 2.7.1.31 | Moth_0404 or MetaCyc_GH0A_425_MONOMER | -
MNXR1487_i: 4-hydroxy-2-oxoglutarate glyoxylate-lyase (pyruvate-forming) | pyruvate + glyoxylate <=> 4-hydroxy-2-oxoglutarate(2-) | intracellular | 4.1.1.3, 4.1.2.14, 4.1.3.16 | Moth_0420 | -

Genes: Moth_1882, MetaCyc_GH0A_1953_MONOMER, Moth_1122, Moth_0400, MetaCyc_GH0A_1163_MONOMER, Moth_1260, Moth_1294, Moth_1297, Moth_1764, Moth_2299, MetaCyc_GH0A_1348_MONOMER, MetaCyc_GH0A_1351_MONOMER, MetaCyc_GH0A_1826_MONOMER, MetaCyc_GH0A_2380_MONOMER, Moth_0404, MetaCyc_GH0A_425_MONOMER, Moth_2390, Moth_1945, MetaCyc_GH0A_2475_MONOMER, Moth_2301, Moth_0420, Moth_0039, Moth_2307, Moth_2308, Moth_0452, Moth_2193, Moth_2312, Moth_2314, MetaCyc_GH0A_2264_MONOMER, MetaCyc_GH0A_473_MONOMER, MetaCyc_GH0A_475_MONOMER, Moth_0438, Moth_1944, Moth_2218, MetaCyc_GH0A_2016_MONOMER, MetaCyc_GH0A_20_MONOMER, MetaCyc_GH0A_1226_MONOMER, MetaCyc_GH0A_2094_MONOMER, MetaCyc_GH0A_1894_MONOMER, MetaCyc_GH0A_1055_MONOMER, MetaCyc_GH0A_2083_MONOMER